Amino acids and related molecules in Meiothermus silvanus DSM 9946
Subsystem of EMBL GEMs Meiothermus silvanus DSM 9946, a genome-scale metabolic model of Meiothermus silvanus DSM 9946. It holds 8 reactions and 6 genes.
The model file names no subsystems; reactions are grouped by the subsystem or pathway that their identifiers have in BiGG, VMH, KEGG or MetaCyc, so a group may be only a fragment of its pathway.

- L-Arginine + H2O -> Urea + L Ornithine in the cytosol. Arginase (EC 3.5.3.1), encoded by WP_013158948.1.
- Carbamoyl phosphate + L Ornithine <-> L-Citrulline + H+ + Phosphate in the cytosol. Ornithine carbamoyltransferase (EC 2.1.3.3), encoded by WP_013159188.1.
- 2-Oxoglutarate + L Ornithine -> L-Glutamate + L-Glutamate 5-semialdehyde in the cytosol. Ornithine transaminase (EC 2.6.1.13), encoded by WP_013156896.1.
- N2-Acetyl-L-ornithine + L-Glutamate <-> N-Acetyl-L-glutamate + L Ornithine in the cytosol. Ornithine transacetylase (EC 2.3.1.35), encoded by WP_041652666.1.
- CoA + NAD+ + S Methylmalonate semialdehyde -> CO2 + NADH + Propanoyl-CoA in the cytosol. Methylmalonate semialdehyde dehydrogenase  acylating, no gene assigned.
- H+ + H2O + 1-(5-Phosphoribosyl)-AMP -> 1-(5-Phosphoribosyl)-5-[(5-phosphoribosylamino)methylideneamino]imidazole-4-carboxamide in the cytosol. Phosphoribosyl AMP cyclohydrolase (EC 3.5.4.19), encoded by WP_013158582.1.
- Reduced thioredoxin + L Methionine S oxide -> H2O + L-Methionine + Oxidized thioredoxin in the cytosol. L methionine S oxide reductase  trdrd (EC 1.8.4.13, 1.8.4.14), encoded by WP_013159461.1.
- Hydrogen peroxide + L-Methionine -> H2O + L Methionine S oxide in the cytosol. L methionine S oxide reductase  H2O2, encoded by WP_013159461.1.